Generated by homology with MetaCyc database (JunGeng/Microbiota-D3): UDP-N-acetylmuramoyl-pentapeptide biosynthesis I (meso-diaminopimelate containing)
Organism: Alistipes sp. HGB5
5 reactions and 5 genes.

reaction | equation | compartment | EC | gene rule | PMID
glutamate racemase | L-glutamate <-> D-glutamate | system | 5.1.1.3 | WP_009596574.1 | -
UDP-N-acetylmuramoylalanine--D-glutamate ligase;UDP-N-acetylmuramoyl-L-alaninemdashD-glutamate ligase | ATP + UDP-N-acetyl-alpha-D-muramoyl-L-alanine + D-glutamate -> ADP + H+ + phosphate + UDP-N-acetyl-alpha-D-muramoyl-L-alanyl-D-glutamate | system | 6.3.2.9 | WP_009599136.1 | -
UDP-N-acetylglucosamine 1-carboxyvinyltransferase;UDP-N-acetylglucosamine enolpyruvyl transferase | phosphoenolpyruvate + UDP-N-acetyl-alpha-D-glucosamine -> phosphate + UDP-N-acetyl-alpha-D-glucosamine-enolpyruvate | system | 2.5.1.7 | WP_039939764.1 | -
UDP-N-acetylenolpyruvylglucosamine reductase;UDP-N-acetylenolpyruvoylglucosamine reductase | NADPH + H+ + UDP-N-acetyl-alpha-D-glucosamine-enolpyruvate -> NADP+ + UDP-N-acetyl-alpha-D-muramate | system | 1.3.1.98 | WP_009597853.1 | -
UDP-N-acetylmuramatemdashL-alanine ligase;UDP-N-acetylmuramate--L-alanine ligase;UDP-N-acetylmuramoyl--L-alanine ligase | ATP + L-alanine + UDP-N-acetyl-alpha-D-muramate -> ADP + UDP-N-acetyl-alpha-D-muramoyl-L-alanine + H+ + phosphate | system | 6.3.2.8 | WP_009597635.1 | -